One subsystem of AGORA2 Escherichia coli DEC9B, a genome-scale metabolic model of Escherichia coli DEC9B, version 2.01: 8 reactions and 7 genes.

1. carbamate hydro-lyase, EC 4.2.1.104
   Cyanate + H2O => Carbamate  (cytosol)
   Genes: WP_000616241.1 or BD08_RS22120
   MetaNetX MNXR17227

2. carbamate hydro-lyase, EC 4.2.1.104
   Carbamate + 2 H+ <=> CO2 + Ammonium  (cytosol)
   Genes: WP_000616241.1 or BD08_RS22120
   MetaNetX MNXR81877

3. Cyanate C-N-lyase
   Cyanate + H+ + Bicarbonate <=> Carbamate + CO2  (cytosol)
   Genes: WP_000616241.1 or BD08_RS22120

4. NADH:hydroxylamine oxidoreductase
   H2O + NAD+ + Ammonium <=> 2 H+ + Hydroxylamine + NADH  (cytosol)
   Genes: BD08_RS19560 or WP_000458809.1

5. nitric oxide dioxygenase, EC 1.14.12.17
   NADH + 2 Nitric oxide + 2 O2 => H+ + NAD+ + 2 Nitrate  (cytosol)
   Genes: BD08_RS10175
   MetaNetX MNXR3849

6. nitrate reductase NADPH, EC 1.7.1.3
   H+ + NADPH + Nitrate => H2O + NADP+ + Nitrite  (cytosol)
   Genes: BD08_RS23455
   MetaNetX MNXR6576

7. nitric oxide dioxygenase, EC 1.14.12.17
   NADPH + 2 Nitric oxide + 2 O2 => H+ + NADP+ + 2 Nitrate  (cytosol)
   Genes: BD08_RS10175
   MetaNetX MNXR3850

8. Ureidoglycolate hydrolase, EC 3.5.3.19
   H2O + 2 H+ + (-)-Ureidoglycolate => CO2 + glyoxylate + 2 Ammonium  (cytosol)
   Genes: BD08_RS21345
   MetaNetX MNXR84388

Subsystem: Nitrogen metabolism